AGORA 1.03 Ruminococcus gnavus ATCC 29149: Vitamin B2 metabolism
Organism: Ruminococcus gnavus ATCC 29149
3 reactions and 5 genes.

- ATP + GTP -> AMP + Guanosine 3-diphosphate 5-triphosphate + H+ in the cytosol. GTP diphosphokinase (EC 2.7.6.5), encoded by 411470.6.peg.109 or 411470.6.peg.2954 or 411470.6.peg.824 or 411470.6.peg.854.
- ATP + Riboflavin -> ADP + FMN + H+ in the cytosol. Riboflavin Kinase (EC 2.7.1.26), encoded by 411470.6.peg.3311.
- ATP + FMN + H+ -> FAD + Diphosphate in the cytosol. FMN Adenylyltransferase (EC 2.7.7.2), encoded by 411470.6.peg.3311.

Genes: 411470.6.peg.3311, 411470.6.peg.109, 411470.6.peg.2954, 411470.6.peg.824, 411470.6.peg.854